Photorhabdus luminescens subsp. laumondii TTO1 SEED model (ModelSEED/ProjectNotebooks): Coenzyme A Biosynthesis
Organism: Photorhabdus laumondii subsp. laumondii TTO1
10 reactions and 9 genes.

1. 5,10-Methylenetetrahydrofolate:3-methyl-2-oxobutanoate (rxn00912), EC 2.1.2.11
   H2O + 3-Methyl-2-oxobutanoate + 5-10-Methylenetetrahydrofolate ⇌ Tetrahydrofolate + 2-Dehydropantoate  (cytosol)
   Genes: peg.835

2. (R)-Pantoate:NADP+ 2-oxidoreductase (rxn01790), EC 1.1.1.169
   NADP + Pantoate ⇌ NADPH + H+ + 2-Dehydropantoate  (cytosol)
   Genes: (peg.3710) or (peg.4453)

3. L-Aspartate 1-carboxy-lyase (rxn00346), EC 4.1.1.11
   L-Aspartate + H+ → CO2 + beta-Alanine  (cytosol)
   Genes: peg.833

4. (R)-Pantoate:beta-alanine ligase (AMP-forming) (rxn01791), EC 6.3.2.1
   ATP + beta-Alanine + Pantoate → PPi + AMP + PAN  (cytosol)
   Genes: peg.834

5. ATP:pantothenate 4'-phosphotransferase (rxn12510), EC 2.7.1.33
   ATP + PAN ⇌ ADP + 4-phosphopantothenate  (cytosol)
   Genes: peg.4516

6. phosphopantothenate-cysteine ligase (rxn09177), EC 6.3.2.5
   CTP + L-Cysteine + 4-phosphopantothenate → PPi + CMP + (R)-4'-Phosphopantothenoyl-L-cysteine  (cytosol)
   Genes: peg.4643

7. N-[(R)-4'-Phosphopantothenoyl]-L-cysteine carboxy-lyase (rxn02341), EC 4.1.1.36
   H+ + (R)-4'-Phosphopantothenoyl-L-cysteine → CO2 + Phosphopantetheine  (cytosol)
   Genes: peg.4643

8. ATP:pantetheine-4'-phosphate adenylyltransferase (rxn02175), EC 2.7.7.3
   ATP + Phosphopantetheine ⇌ PPi + Dephospho-CoA  (cytosol)
   Genes: peg.4633

9. ATP:dephospho-CoA 3'-phosphotransferase (rxn00100), EC 2.7.1.24
   ATP + Dephospho-CoA → ADP + CoA  (cytosol)
   Genes: peg.3473

10. (R)-4'-Phosphopantothenate:L-cysteine ligase (rxn12512), EC 6.3.2.5
   ATP + L-Cysteine + 4-phosphopantothenate → PPi + AMP + (R)-4'-Phosphopantothenoyl-L-cysteine  (cytosol)
   Genes: peg.4643